One subsystem of TBepi3475_SEED_model (celawson87/reverseEcology), a genome-scale metabolic model of an organism or community that the file does not name: 7 reactions and 6 genes.
The model file names no subsystems; reactions are grouped by the subsystem or pathway that their identifiers have in BiGG, VMH, KEGG or MetaCyc, so a group may be only a fragment of its pathway.

1. L-Arabinose ketol-isomerase, EC 5.3.1.4
   L-Arabinose ⇌ L-Ribulose  (cytosol_0)
   Genes: TBepi3475_CDS_98

2. ATP:L-ribulose 5-phosphotransferase, EC 2.7.1.16
   ATP + L-Ribulose ⇌ L-ribulose-5-phosphate + ADP  (cytosol_0)
   Genes: TBepi3475_CDS_100

3. L-ribulose-5-phosphate 4-epimerase, EC 5.1.3.4
   L-ribulose-5-phosphate ⇌ D-Xylulose5-phosphate  (cytosol_0)
   Genes: TBepi3475_CDS_99

4. ATP:D-xylulose 5-phosphotransferase, EC 2.7.1.17
   ATP + D-Lyxulose ⇌ D-Xylulose5-phosphate + ADP  (cytosol_0)
   Genes: TBepi3475_CDS_822

5. ATP:D-ribulose 5-phosphotransferase, EC 2.7.1.47
   ATP + D-Ribulose ⇌ D-Ribulose5-phosphate + ADP  (cytosol_0)
   Genes: TBepi3475_CDS_100

6. D-Xylose ketol-isomerase, EC 5.3.1.5
   Xylose ⇌ D-Lyxulose  (cytosol_0)
   Genes: TBepi3475_CDS_647

7. UDPglucose:NAD+ oxidoreductase, EC 1.1.1.22
   H2O + UDP-glucose + 2 NAD ⇌ 3 H+ + 2 NADH + UDPglucuronate  (cytosol_0)
   Genes: TBepi3475_CDS_236

Genes: TBepi3475_CDS_822, TBepi3475_CDS_100, TBepi3475_CDS_98, TBepi3475_CDS_99, TBepi3475_CDS_647, TBepi3475_CDS_236

Subsystem: Pentose and glucuronate interconversions